Lysine biosynthesis in Enterorhabdus mucosicola DSM 19490
Subsystem of EMBL GEMs Enterorhabdus mucosicola DSM 19490, a genome-scale metabolic model of Enterorhabdus mucosicola DSM 19490. It holds 3 reactions and 2 genes.
The model file names no subsystems; reactions are grouped by the subsystem or pathway that their identifiers have in BiGG, VMH, KEGG or MetaCyc, so a group may be only a fragment of its pathway.

1. L-2,3,4,5-tetrahydrodipicolinate N2-acetyltransferase, EC 2.3.1.89
   Acetyl-CoA + H2O + 2,3,4,5-Tetrahydrodipicolinate => Coenzyme A + N-Acetyl-L-2-amino-6-oxopimelate  (cytosol)
   Genes: WP_028026470.1

2. E N-acetyl-L,L-diaminopimelate aminotransferase, EC 2.6.1.-
   L-Glutamate + N-Acetyl-L-2-amino-6-oxopimelate <=> 2-Oxoglutarate + N6-Acetyl-LL-2,6-diaminoheptanedioate  (cytosol)
   Genes: WP_028027540.1

3. N-acetyl-L,L-diaminopimelate deacetylase, EC 3.5.1.47
   H2O + N6-Acetyl-LL-2,6-diaminoheptanedioate <=> LL-2,6-Diaminoheptanedioate + Acetate  (cytosol)